One subsystem of Shigella dysenteriae Sd197_GCF_000012005.1.seed (wupeng1998/PEAR), a genome-scale metabolic model of Shigella dysenteriae Sd197: 3 reactions and 4 genes.
The model file names no subsystems; reactions are grouped by the subsystem or pathway that their identifiers have in BiGG, VMH, KEGG or MetaCyc, so a group may be only a fragment of its pathway.

1. glycerol:NAD+ 2-oxidoreductase, EC 1.1.1.6
   NAD + Glycerol ⇌ NADH + H+ + Glycerone  (cytosol)
   Genes: WP_000373976.1

2. ATP:glycerol 3-phosphotransferase, EC 2.7.1.30
   ATP + Glycerol → ADP + H+ + Glycerol-3-phosphate  (cytosol)
   Genes: WP_000136815.1

3. Glycerol:NAD+ oxidoreductase, EC 1.1.1.-, 1.1.1.1, 1.1.1.21
   NAD + Glycerol ⇌ NADH + H+ + D-Glyceraldehyde  (cytosol)
   Genes: adhE or WP_005016196.1

Genes: WP_000373976.1, WP_000136815.1, adhE, WP_005016196.1

Subsystem: Glycerolipid metabolism